189518.3 (emmamglass/PATHGENN): Phenylpropanoid biosynthesis
Organism: Leptospira interrogans serovar Lai str. 56601
3 reactions and 4 genes.
The model file names no subsystems; reactions are grouped by the subsystem or pathway that their identifiers have in BiGG, VMH, KEGG or MetaCyc, so a group may be only a fragment of its pathway.
The model names genes by KEGG entries, such as lil:LA_2335. These are probably homologs, not this organism's own genes.

1. phenylacrylic acid decarboxylase (rxn02118_c), EC 4.1.1.-
   4-Coumarate + H+ → 4-Vinylphenol + CO2  (cytosol)
   Genes: lil:LA_2335 or din:Selin_2041

2. rxn02415 (rxn02415_c), EC 4.1.1.-
   Caffeate + H+ → 3,4-Dihydroxystyrene + CO2  (cytosol)
   Genes: lil:LA_2335 or din:Selin_2041

3. S-Adenosyl-L-Methionine:Caffeoyl-Coa 3-O-Methyltransferase (rxn33703_c), EC 2.1.1.104
   5-Hydroxyferuloyl-CoA + S-Adenosyl-L-methionine ⇌ Sinapoyl-CoA + S-Adenosyl-homocysteine + H+  (cytosol)
   Genes: hyj:FHG12_12845 or npu:Npun_R3683

Genes: lil:LA_2335, din:Selin_2041, hyj:FHG12_12845, npu:Npun_R3683